pentose phosphate pathway (partial) in Bifidobacterium animalis
Subsystem of YL2 (AGStecher/OMM12-Resource), a genome-scale metabolic model of Bifidobacterium animalis. It holds 11 reactions and 2 genes.

reaction | equation | compartment | EC | gene rule | PMID
D-Ribulose-5-phosphate 3-epimerase | D-Ribulose5-phosphate <=> D-Xylulose5-phosphate | cytosol | 5.1.3.1 | QQQ90200_1 | -
D-Fructose 6-phosphate:D-glyceraldehyde-3-phosphate glycolaldehyde transferase | D-fructose-6-phosphate + Glyceraldehyde3-phosphate <=> D-Erythrose4-phosphate + D-Xylulose5-phosphate | cytosol | 2.2.1.1 | QQQ90160_1 | -
Sedoheptulose-7-phosphate:D-glyceraldehyde-3-phosphate glycolaldehyde transferase | Glyceraldehyde3-phosphate + Sedoheptulose7-phosphate <=> ribose-5-phosphate + D-Xylulose5-phosphate | cytosol | 2.2.1.1 | QQQ90160_1 | -
sedoheptulose-7-phosphate:D-glyceraldehyde-3-phosphate glycolaldehydetransferase | ribose-5-phosphate + Aminofructose 6-phosphate <=> Sedoheptulose7-phosphate + Iminoerythrose 4-phosphate | cytosol | 2.2.1.1 | QQQ90160_1 | -
D-Sedoheptulose-7-phosphate:thiamin diphosphate glycolaldehydetransferase | TPP + Sedoheptulose7-phosphate <=> ribose-5-phosphate + 2-(1,2-Dihydroxyethyl)-TPP | cytosol | 2.2.1.1 | QQQ90160_1 | -
D-xylulose-5-phosphate:thiamin diphosphate glycolaldehydetransferase | TPP + D-Xylulose5-phosphate <=> Glyceraldehyde3-phosphate + 2-(1,2-Dihydroxyethyl)-TPP | cytosol | 2.2.1.1 | QQQ90160_1 | -
Sedoheptulose-7-phosphate:D-glyceraldehyde-3-phosphate glycolaldehyde transferase | Glyceraldehyde3-phosphate + Sedoheptulose7-phosphate <=> D-Xylulose5-phosphate + alpha-D-Ribose 5-phosphate | cytosol | 2.2.1.1 | QQQ90160_1 | -
beta-D-Fructose 6-phosphate:D-glyceraldehyde-3-phosphate glycolaldehyde transferase | Glyceraldehyde3-phosphate + 6-O-phosphonato-beta-D-fructofuranose <=> D-Erythrose4-phosphate + D-Xylulose5-phosphate | cytosol | 2.2.1.1 | QQQ90160_1 | -
sedoheptulose-7-phosphate:D-glyceraldehyde-3-phosphate glycolaldehydetransferase | Aminofructose 6-phosphate + alpha-D-Ribose 5-phosphate <=> Sedoheptulose7-phosphate + Iminoerythrose 4-phosphate | cytosol | 2.2.1.1 | QQQ90160_1 | -
D-Sedoheptulose-7-phosphate:thiamin diphosphate glycolaldehydetransferase | TPP + Sedoheptulose7-phosphate <=> 2-(1,2-Dihydroxyethyl)-TPP + alpha-D-Ribose 5-phosphate | cytosol | 2.2.1.1 | QQQ90160_1 | -
Ribulose Phosphate 3 Epimerase | L-ribulose-5-phosphate <=> L-Xylulose 5-phosphate | cytosol | 5.1.3.1 | QQQ90200_1 | -

Genes: QQQ90160_1, QQQ90200_1